Ether lipid metabolism in Staphylococcus epidermidis (strain ATCC 35984 / RP62A)
Subsystem of Path2Models BMID000000141204, a genome-scale metabolic model of Staphylococcus epidermidis (strain ATCC 35984 / RP62A). It holds 2 reactions and 1 gene.
The model assigns no subsystems; reactions are grouped by the KEGG pathway of their KEGG reaction, so a group may be only a fragment of its pathway. Arrows are two-way because the pipeline did not curate directions.

reaction | equation | compartment | EC | gene rule | PMID
Plasmenylethanolamine ethanolamine phosphohydrolase | H(+) + phosphoethanolamine + 1-O-(alk-1-enyl)-2-O-acylglycerol <-> 1-(alk-1-enyl)-2-acyl-sn-glycero-3-phosphoethanolamine + H2O | intracellular | 3.1.4.3 | SERP2544 | -
R07384 | H(+) + 1-(alk-1-enyl)-2-acyl-sn-glycero-3-phosphoethanolamine + CMP <-> 1-O-(alk-1-enyl)-2-O-acylglycerol + CDP-ethanolamine(1-) | intracellular | 2.7.8.1 | SERP2544 | -